Phenylalanine metabolism in Acetobacter aceti
Subsystem of a_aceti (swaldherr/dfba-microbedesign-leuven2023), a genome-scale metabolic model of Acetobacter aceti. It holds 6 reactions and 32 genes.
The model file names no subsystems; reactions are grouped by the subsystem or pathway that their identifiers have in BiGG, VMH, KEGG or MetaCyc, so a group may be only a fragment of its pathway.

- NAD + CoA + Acetaldehyde <-> NADH + Acetyl-CoA + H+ in the cytosol. acetaldehyde:NAD+ oxidoreductase (CoA-acetylating) (EC 1.2.1.10), encoded by fig|435.5.peg.1340 or A0U92_05840 or fig|435.5.peg.48 or A0U92_00205 or fig|435.5.peg.527 or A0U92_02260 or fig|435.5.peg.1821 or A0U92_07920.
- L-Phenylalanine + H+ -> CO2 + Phenethylamine in the cytosol. L-phenylalanine carboxy-lyase (phenylethylamine-forming) (EC 4.1.1.28, 4.1.1.53), encoded by fig|435.5.peg.1946 or A0U92_08505.
- NAD + 4 H+ + (3S)-3-Hydroxyadipyl-CoA <-> NADH + 3-Oxoadipyl-CoA in the cytosol. (S)-3-hydroxyacyl-CoA:NAD+ oxidoreductase (EC 1.1.1.157, 1.1.1.35), encoded by fig|435.5.peg.515 or A0U92_02205.
- H2O + NAD + alpha-Tolualdehyde <-> NADH + H+ + PACT in the cytosol. Phenylacetaldehyde:NAD+ oxidoreductase (EC 1.2.1.39, 1.2.1.5), encoded by fig|435.5.peg.3595 or A0U92_15825.
- H2O + Oxopent-4-enoate -> 4-Hydroxy-2-oxovalerate in the cytosol. 2-oxopent-4-enoate hydratase (EC 4.2.1.80), encoded by fig|435.5.peg.1082 or A0U92_04715.
- 2-Oxoglutarate + L-Phenylalanine <-> L-Glutamate + Phenylpyruvate in the cytosol. L-Phenylalanine:2-oxoglutarate aminotransferase (EC 2.6.1.1, 2.6.1.5, 2.6.1.57), encoded by fig|435.5.peg.382 or A0U92_01660 or fig|435.5.peg.2284 or A0U92_10045 or fig|435.5.peg.3437 or A0U92_15130 or fig|435.5.peg.1771 or A0U92_07685 or fig|435.5.peg.2220 or A0U92_09750 or fig|435.5.peg.1625 or A0U92_07060 or fig|435.5.peg.2219 or A0U92_09745 or fig|435.5.peg.2572 or A0U92_11320.